Porphyrin and chlorophyll metabolism in Candidatus Kinetoplastibacterium oncopeltii TCC290E
Subsystem of Path2Models BMID000000142710, a genome-scale metabolic model of Candidatus Kinetoplastibacterium oncopeltii TCC290E. It holds 12 reactions and 10 genes.
The model assigns no subsystems; reactions are grouped by the KEGG pathway of their KEGG reaction, so a group may be only a fragment of its pathway. Arrows are two-way because the pipeline did not curate directions.

1. protoheme ferro-lyase (protoporphyrin-forming) (MNXR55401_i), EC 4.99.1.1
   2 H(+) + heme b ⇌ Fe(2+) + Protoporphyrin  (intracellular)
   Genes: CONE_0788
   KEGG R00310

2. S-adenosyl-L-methionine:uroporphyrin-III C-methyltransferase (MNXR32574_i), EC 2.1.1.107
   H(+) + 2 S-adenosyl-L-homocysteine + dihydrosirohydrochlorin ⇌ 2 S-adenosyl-L-methionine + uroporphyrinogen III(8-)  (intracellular)
   Genes: CONE_0429
   KEGG R03194

3. coproporphyrinogen-III:S-adenosyl-L-methionine oxidoreductase(decarboxylating) (MNXR1273_i), EC 1.3.99.22
   2 CO(2) + 2 5'-deoxyadenosine + protoporphyrinogen(2-) + 2 L-methionine zwitterion ⇌ 2 S-adenosyl-L-methionine + coproporphyrinogen III(4-)  (intracellular)
   Genes: CONE_0584
   KEGG R06895

4. Uroporphyrinogen-III carboxy-lyase (MNXR5288_i), EC 4.1.1.37
   4 H(+) + uroporphyrinogen III(8-) ⇌ 4 CO(2) + coproporphyrinogen III(4-)  (intracellular)
   Genes: CONE_0267
   KEGG R03197

5. Uroporphyrinogen I carboxy-lyase (MNXR5289_i), EC 4.1.1.37
   4 H(+) + uroporphyrinogen I ⇌ 4 CO(2) + coproporphyrinogen I  (intracellular)
   Genes: CONE_0267
   KEGG R04972

6. Coproporphyrinogen:oxygen oxidoreductase(decarboxylating) (MNXR1272_i), EC 1.3.3.3
   2 H(+) + dioxygen + coproporphyrinogen III(4-) ⇌ 2 CO(2) + 2 H2O + protoporphyrinogen(2-)  (intracellular)
   Genes: CONE_0584
   KEGG R03220

7. Hydroxymethylbilane hydro-lyase(cyclizing) (MNXR5287_i), EC 4.2.1.75
   H2O + uroporphyrinogen III(8-) ⇌ preuroporphyrinogen(8-)  (intracellular)
   Genes: CONE_0428
   KEGG R03165

8. porphobilinogen:(4-[2-carboxyethyl]-3-[carboxymethyl]pyrrol-2-yl)methyltransferase (hydrolysing) (MNXR2980_i), EC 2.5.1.61, 4.2.1.24, 4.3.1.8
   H2O + 4 porphobilinogen(1-) ⇌ 4 NH4(+) + preuroporphyrinogen(8-)  (intracellular)
   Genes: CONE_0427
   KEGG R00084

9. 5-aminolevulinate hydro-lyase (adding 5-aminolevulinate and cyclizing; porphobilinogen-forming) (MNXR4380_i), EC 4.2.1.24
   H(+) + 2 H2O + porphobilinogen(1-) ⇌ 2 5-aminolevulinate  (intracellular)
   Genes: CONE_0146
   KEGG R00036

10. (S)-4-Amino-5-oxopentanoate 4,5-aminomutase (MNXR2422_i), EC 5.4.3.8
   5-aminolevulinate ⇌ (S)-4-amino-5-oxopentanoic acid zwitterion  (intracellular)
   Genes: CONE_0055
   KEGG R02272

11. L-glutamate-semialdehyde: NADP+ oxidoreductase(L-glutamyl-tRNA(Glu)-forming) (MNXR48203_i), EC 1.2.1.70
   H(+) + NADPH + L-glutamyl-tRNA(Glu) ⇌ (S)-4-amino-5-oxopentanoic acid zwitterion + NADP(+) + tRNA(Glu)  (intracellular)
   Genes: CONE_0283
   KEGG R04109

12. L-glutamate:tRNA(Glu) ligase (AMP-forming) (MNXR48752_i), EC 6.1.1.17, 6.1.1.24
   ATP + L-glutamate + tRNA(Glu) ⇌ diphosphate(3-) + AMP + L-glutamyl-tRNA(Glu)  (intracellular)
   Genes: CONE_0039
   KEGG R05578